One subsystem of Lactobacillus sp. UMNPBX13 (Tjmoutinho/Lactobacillus), a genome-scale metabolic model of Lactobacillus sp. UMNPBX13: 3 reactions and 3 genes.
The model file names no subsystems; reactions are grouped by the subsystem or pathway that their identifiers have in BiGG, VMH, KEGG or MetaCyc, so a group may be only a fragment of its pathway.

- H2O + NADP + 5-(2'-Formylethyl)-4,6-dihydroxypicolinate <=> NADPH + 2 H+ + 5-(2'-Carboxyethyl)-4,6-dihydroxypicolinate in the cytosol. rxn03366 (EC 1.2.1.-), encoded by 2042034_._3_._peg_._1437 or 2042034_._3_._peg_._546.
- H2O + NAD + 5-(2'-Formylethyl)-4,6-dihydroxypicolinate <=> NADH + 2 H+ + 5-(2'-Carboxyethyl)-4,6-dihydroxypicolinate in the cytosol. rxn03365 (EC 1.2.1.-), encoded by 2042034_._3_._peg_._1437 or 2042034_._3_._peg_._546.
- H2O + Indole-3-acetamide => NH3 + Indoleacetate in the cytosol. Indole-3-acetamide amidohydrolase (EC 3.5.1.4), encoded by 2042034_._3_._peg_._821.

Subsystem: Tryptophan metabolism